glycogen biosynthesis I (from ADP-D-Glucose) in Betaproteobacteria bacterium
Subsystem of Betaproteobacteria_bacterium (AuReMe/HoloInteract), a genome-scale metabolic model of Betaproteobacteria bacterium. It holds 4 reactions and 7 genes.

1. glucose-1-phosphate adenylyltransferase (GLUC1PADENYLTRANS-RXN)
   H+ + α-D-glucopyranose 1-phosphate + ATP → ADP-α-D-glucose + diphosphate  (cytosol)
   Genes: (IPN24_15735) or (IPN24_01150)

2. glycogen synthase GlgA (GLYCOGENSYN-RXN)
   ADP-α-D-glucose + a (1→4)-α-D-glucan ⇌ ADP + a (1→4)-α-D-glucan  (cytosol)
   Genes: IPN24_01145

3. 1,4-alpha-glucan branching protein GlgB (GLYCOGEN-BRANCH-RXN)
   a (1→4)-α-D-glucan → a glycogen  (cytosol)
   Genes: IPN24_01155

4. alpha-D-glucose phosphate-specific phosphoglucomutase (PHOSPHOGLUCMUT-RXN)
   α-D-glucopyranose 1-phosphate ⇌ D-glucopyranose 6-phosphate  (cytosol)
   Genes: (IPN24_18760) or (IPN24_13825) or (IPN24_01255)